One subsystem of Path2Models BMID000000142239, a genome-scale metabolic model of Prevotella dentalis (strain ATCC 49559 / DSM 3688 / JCM 13448 / NCTC 12043 / ES 2772): 5 reactions and 7 genes.
The model assigns no subsystems; reactions are grouped by the KEGG pathway of their KEGG reaction, so a group may be only a fragment of its pathway. Arrows are two-way because the pipeline did not curate directions.

1. R07765, EC 1.3.1.93
   H(+) + NADH(2-) + (2E)-Octadecenoyl-[acp] <-> Octadecanoyl-[acyl-carrier protein] + NAD(+)  (intracellular)
   Genes: Prede_1165

2. R07762, EC 2.3.1.179, 2.3.1.199, 2.3.1.41
   CO(2) + 3-Oxostearoyl-[acp] + holo-[acyl-carrier protein] <-> carboxyacetyl-[acyl-carrier protein] + palmitoyl-[acyl-carrier protein]  (intracellular)
   Genes: Prede_1405

3. R07763, EC 1.1.1.100
   H(+) + 3-Oxostearoyl-[acp] + NADPH <-> 3-Hydroxyoctadecanoyl-[acp] + NADP(+)  (intracellular)
   Genes: Prede_2095

4. R07759, EC 1.1.1.-, 1.1.1.211, 1.1.1.330
   H(+) + 3-oxooctadecanoyl-CoA(4-) + NADPH <-> 3-hydroxyoctadecanoyl-CoA(4-) + NADP(+)  (intracellular)
   Genes: Prede_2095

5. Palmitoyl-CoA hydrolase, EC 3.1.2.2, 3.1.2.22
   H2O + palmitoyl-CoA <-> H(+) + palmitate + CoA  (intracellular)
   Genes: Prede_0119 or Prede_0533 or Prede_0534 or Prede_2194

Genes: Prede_1165, Prede_1405, Prede_2095, Prede_0119, Prede_0533, Prede_0534, Prede_2194

Subsystem: Biosynthesis of unsaturated fatty acids